AGORA2 Streptococcus pneumoniae 2080076: Fatty acid synthesis
Organism: Streptococcus pneumoniae 2080076
92 reactions and 3 genes.

reaction | equation | compartment | EC | gene rule | PMID
3OAS10M11: 10-methyl-undecanoyl-ACPmalonyl-[acyl-carrier-protein] C-acyltransferase (decarboxylating) | 10-methyl-undecanoyl-ACP + proton + Malonyl-[acyl-carrier protein] -> 12-methyl-3-oxo-tridecanoyl-ACP + acyl carrier protein + Carbon dioxide | cytosol | 2.3.1.41 | AMCSP16_RS05095 and AMCSP16_RS05120 | -
3OAR12M13: 12-methyl-3-oxo-tridecanoyl-ACPNADP+ oxidoreductase | 12-methyl-3-oxo-tridecanoyl-ACP + proton + Nicotinamide adenine dinucleotide phosphate - reduced <-> 12-methyl-3-hydroxy-tridecanoyl-ACP + Nicotinamide adenine dinucleotide phosphate | cytosol | 1.1.1.100 | AMCSP16_RS05115 | -
3OAS12M13: 12-methyl-tridecanoyl-ACPmalonyl-[acyl-carrier-protein] C-acyltransferase (decarboxylating) | 12-methyl-tridecanoyl-ACP + proton + Malonyl-[acyl-carrier protein] -> 14-methyl-3-oxo-pentadecanoyl-ACP + acyl carrier protein + Carbon dioxide | cytosol | 2.3.1.41 | AMCSP16_RS05095 and AMCSP16_RS05120 | -
3OAR14M15: 14-methyl-3-oxo-pentadecanoyl-ACPNADP+ oxidoreductase | 14-methyl-3-oxo-pentadecanoyl-ACP + proton + Nicotinamide adenine dinucleotide phosphate - reduced <-> 14-methyl-3-hydroxy-pentadecanoyl-ACP + Nicotinamide adenine dinucleotide phosphate | cytosol | 1.1.1.100 | AMCSP16_RS05115 | -
3OAS2M3: 2-methylpropionyl-ACPmalonyl-[acyl-carrier-protein] C-acyltransferase (decarboxylating) | 2-methylpropionyl-ACP,isobutyryl-ACP + proton + Malonyl-[acyl-carrier protein] -> 4-methyl-3-oxo-pentanoyl-ACP + acyl carrier protein + Carbon dioxide | cytosol | 2.3.1.41 | AMCSP16_RS05120 and AMCSP16_RS05095 | -
3OAR4M5: 4-methyl-3-oxo-pentanoyl-ACPNADP+ oxidoreductase | 4-methyl-3-oxo-pentanoyl-ACP + proton + Nicotinamide adenine dinucleotide phosphate - reduced <-> 4-methyl-3-hydroxy-pentanoyl-ACP + Nicotinamide adenine dinucleotide phosphate | cytosol | 1.1.1.100 | AMCSP16_RS05115 | -
3OAS3M4: 3-methylbutanoyl-ACPmalonyl-[acyl-carrier-protein] C-acyltransferase (decarboxylating) | 3-methylbutanoyl-ACP,isovaleryl-ACP + proton + Malonyl-[acyl-carrier protein] -> 5-methyl-3-oxo-hexanoyl-ACP + acyl carrier protein + Carbon dioxide | cytosol | 2.3.1.41 | AMCSP16_RS05120 and AMCSP16_RS05095 | -
3OAR5M6: 5-methyl-3-oxo-hexanoyl-ACPNADP+ oxidoreductase | 5-methyl-3-oxo-hexanoyl-ACP + proton + Nicotinamide adenine dinucleotide phosphate - reduced <-> 5-methyl-3-hydroxy-hexanoyl-ACP + Nicotinamide adenine dinucleotide phosphate | cytosol | 1.1.1.100 | AMCSP16_RS05115 | -
3HAD5M6: 5-methyl-3-hydroxy-hexanoyl-ACP hydro-lyase | 5-methyl-3-hydroxy-hexanoyl-ACP -> 5-methyl-trans-hex-2-enoyl-ACP + Water | cytosol | 4.2.1.59 | - | -
EAR5M6: 5mthex2eACP[c][e]:nad[c]P+ oxidoreductase (A-specific) | 5-methyl-trans-hex-2-enoyl-ACP + proton + Nicotinamide adenine dinucleotide phosphate - reduced -> 5-methyl-hexanoyl-ACP + Nicotinamide adenine dinucleotide phosphate | cytosol | 1.3.1.10 | - | -
3OAS5M6: 5-methyl-hexanoyl-ACPmalonyl-[acyl-carrier-protein] C-acyltransferase (decarboxylating) | 5-methyl-hexanoyl-ACP + proton + Malonyl-[acyl-carrier protein] -> 7-methyl-3-oxo-octanoyl-ACP + acyl carrier protein + Carbon dioxide | cytosol | 2.3.1.41 | AMCSP16_RS05095 and AMCSP16_RS05120 | -
3OAR7M8: 7-methyl-3-oxo-octanoyl-ACPNADP+ oxidoreductase | 7-methyl-3-oxo-octanoyl-ACP + proton + Nicotinamide adenine dinucleotide phosphate - reduced <-> 7-methyl-3-hydroxy-octanoyl-ACP + Nicotinamide adenine dinucleotide phosphate | cytosol | 1.1.1.100 | AMCSP16_RS05115 | -
3HAD7M8: 7-methyl-3-hydroxy-octanoyl-ACP hydro-lyase | 7-methyl-3-hydroxy-octanoyl-ACP -> 7-methyl-trans-oct-2-enoyl-ACP + Water | cytosol | 4.2.1.59 | - | -
EAR7M8: 7mtoct2eACP[c][e]:nad[c]P+ oxidoreductase (A-specific) | 7-methyl-trans-oct-2-enoyl-ACP + proton + Nicotinamide adenine dinucleotide phosphate - reduced -> 7-methyl-octanoyl-ACP + Nicotinamide adenine dinucleotide phosphate | cytosol | 1.3.1.10 | - | -
3OAS7M8: 7-methyl-octanoyl-ACPmalonyl-[acyl-carrier-protein] C-acyltransferase (decarboxylating) | 7-methyl-octanoyl-ACP + proton + Malonyl-[acyl-carrier protein] -> 9-methyl-3-oxo-decanoyl-ACP + acyl carrier protein + Carbon dioxide | cytosol | 2.3.1.41 | AMCSP16_RS05095 and AMCSP16_RS05120 | -
3OAR9M10: 9-methyl-3-oxo-decanoyl-ACPNADP+ oxidoreductase | 9-methyl-3-oxo-decanoyl-ACP + proton + Nicotinamide adenine dinucleotide phosphate - reduced <-> 9-methyl-3-hydroxy-decanoyl-ACP + Nicotinamide adenine dinucleotide phosphate | cytosol | 1.1.1.100 | AMCSP16_RS05115 | -
3HAD9M10: 9-methyl-3-hydroxy-decanoyl-ACP hydro-lyase | 9-methyl-3-hydroxy-decanoyl-ACP -> 9-methyl-trans-dec-2-enoyl-ACP + Water | cytosol | 4.2.1.59 | - | -
EAR9M10x: 9-methyl-trans-dec-2-enoyl-ACPNAD+ oxidoreductase (A-specific) | 9-methyl-trans-dec-2-enoyl-ACP + proton + Nicotinamide adenine dinucleotide - reduced -> 9-methyl-decanoyl-ACP + Nicotinamide adenine dinucleotide | cytosol | 1.3.1.9 | - | -
3OAS9M10: 9-methyl-decanoyl-ACPmalonyl-[acyl-carrier-protein] C-acyltransferase (decarboxylating) | 9-methyl-decanoyl-ACP + proton + Malonyl-[acyl-carrier protein] -> 11-methyl-3-oxo-dodecanoyl-ACP + acyl carrier protein + Carbon dioxide | cytosol | 2.3.1.41 | AMCSP16_RS05120 and AMCSP16_RS05095 | -
3OAR11M12: 11-methyl-3-oxo-dodecanoyl-ACPNADP+ oxidoreductase | 11-methyl-3-oxo-dodecanoyl-ACP + proton + Nicotinamide adenine dinucleotide phosphate - reduced <-> 11-methyl-3-hydroxy-dodecanoyl-ACP + Nicotinamide adenine dinucleotide phosphate | cytosol | 1.1.1.100 | AMCSP16_RS05115 | -
3HAD11M12: 11-methyl-3-hydroxy-dodecanoyl-ACP hydro-lyase | 11-methyl-3-hydroxy-dodecanoyl-ACP -> 11-methyl-trans-dodec-2-enoyl-ACP + Water | cytosol | 4.2.1.59 | - | -
EAR11M12x: 11-methyl-trans-dodec-2-enoyl-ACPNAD+ oxidoreductase (A-specific) | 11-methyl-trans-dodec-2-enoyl-ACP + proton + Nicotinamide adenine dinucleotide - reduced -> 11-methyl-dodecanoyl-ACP + Nicotinamide adenine dinucleotide | cytosol | 1.3.1.9 | - | -
3OAS11M12: 11-methyl-dodecanoyl-ACPmalonyl-[acyl-carrier-protein] C-acyltransferase (decarboxylating) | 11-methyl-dodecanoyl-ACP + proton + Malonyl-[acyl-carrier protein] -> 13-methyl-3-oxo-tetra-decanoyl-ACP + acyl carrier protein + Carbon dioxide | cytosol | 2.3.1.41 | AMCSP16_RS05120 and AMCSP16_RS05095 | -
3OAR13M14: 13-methyl-3-oxo-tetra-decanoyl-ACPNADP+ oxidoreductase | 13-methyl-3-oxo-tetra-decanoyl-ACP + proton + Nicotinamide adenine dinucleotide phosphate - reduced <-> 13-methyl-3-hydroxy-tetra-decanoyl-ACP + Nicotinamide adenine dinucleotide phosphate | cytosol | 1.1.1.100 | AMCSP16_RS05115 | -
3HAD13M14: 13-methyl-3-hydroxy-tetra-decanoyl-ACP hydro-lyase | 13-methyl-3-hydroxy-tetra-decanoyl-ACP -> 13-methyl-trans-tetra-dec-2-enoyl-ACP + Water | cytosol | 4.2.1.59 | - | -
EAR13M14x: 13-methyl-trans-tetra-dec-2-enoyl-ACPNAD+ oxidoreductase (A-specific) | 13-methyl-trans-tetra-dec-2-enoyl-ACP + proton + Nicotinamide adenine dinucleotide - reduced -> 13-methyl-tetra-decanoyl-ACP + Nicotinamide adenine dinucleotide | cytosol | 1.3.1.9 | - | -
3OAS13M14: 13-methyl-tetra-decanoyl-ACPmalonyl-[acyl-carrier-protein] C-acyltransferase (decarboxylating) | 13-methyl-tetra-decanoyl-ACP + proton + Malonyl-[acyl-carrier protein] -> 15-methyl-3-oxo-hexa-decanoyl-ACP + acyl carrier protein + Carbon dioxide | cytosol | 2.3.1.41 | AMCSP16_RS05120 and AMCSP16_RS05095 | -
3OAR15M16: 15-methyl-3-oxo-hexa-decanoyl-ACPNADP+ oxidoreductase | 15-methyl-3-oxo-hexa-decanoyl-ACP + proton + Nicotinamide adenine dinucleotide phosphate - reduced <-> 15-methyl-3-hydroxy-hexa-decanoyl-ACP + Nicotinamide adenine dinucleotide phosphate | cytosol | 1.1.1.100 | AMCSP16_RS05115 | -
3HAD15M16: 15-methyl-3-hydroxy-hexa-decanoyl-ACP hydro-lyase | 15-methyl-3-hydroxy-hexa-decanoyl-ACP -> 15-methyl-trans-hexa-dec-2-enoyl-ACP + Water | cytosol | 4.2.1.59 | - | -
EAR15M16: 15mtpalm2eACP[c][e]:nad[c]P+ oxidoreductase (A-specific) | 15-methyl-trans-hexa-dec-2-enoyl-ACP + proton + Nicotinamide adenine dinucleotide phosphate - reduced -> 15-methyl-hexa-decanoyl-ACP + Nicotinamide adenine dinucleotide phosphate | cytosol | 1.3.1.10 | - | -
3OAS4M3O6: 4-methyl-3-oxo-hexanoyl-ACPmalonyl-[acyl-carrier-protein] C-acyltransferase (decarboxylating) | 2-methylbutanoyl-ACP,2-methylbutyryl-ACP + proton + Malonyl-[acyl-carrier protein] -> 4-methyl-3-oxo-hexanoyl-ACP + acyl carrier protein + Carbon dioxide | cytosol | 2.3.1.41 | AMCSP16_RS05095 and AMCSP16_RS05120 | -
3OAR4M6: 4-methyl-3-oxo-hexanoyl-ACPNADP+ oxidoreductase | 4-methyl-3-oxo-hexanoyl-ACP + proton + Nicotinamide adenine dinucleotide phosphate - reduced <-> 4-methyl-3-hydroxy-hexanoyl-ACP + Nicotinamide adenine dinucleotide phosphate | cytosol | 1.1.1.100 | AMCSP16_RS05115 | -
3HAD4M6: 4-methyl-3-hydroxy-hexanoyl-ACP hydro-lyase | 4-methyl-3-hydroxy-hexanoyl-ACP -> 4-methyl-trans-hex-2-enoyl-ACP + Water | cytosol | 4.2.1.59 | - | -
EAR4M6: 4mthex2eACP[c][e]:nad[c]P+ oxidoreductase (A-specific) | 4-methyl-trans-hex-2-enoyl-ACP + proton + Nicotinamide adenine dinucleotide phosphate - reduced -> 4-methyl-hexanoyl-ACP + Nicotinamide adenine dinucleotide phosphate | cytosol | 1.3.1.10 | - | -
3OAS4M6: 4-methyl-hexanoyl-ACPmalonyl-[acyl-carrier-protein] C-acyltransferase (decarboxylating) | 4-methyl-hexanoyl-ACP + proton + Malonyl-[acyl-carrier protein] -> 6-methyl-3-oxo-octanoyl-ACP + acyl carrier protein + Carbon dioxide | cytosol | 2.3.1.41 | AMCSP16_RS05095 and AMCSP16_RS05120 | -
3OAR6M8: 6-methyl-3-oxo-octanoyl-ACPNADP+ oxidoreductase | 6-methyl-3-oxo-octanoyl-ACP + proton + Nicotinamide adenine dinucleotide phosphate - reduced <-> 6-methyl-3-hydroxy-octanoyl-ACP + Nicotinamide adenine dinucleotide phosphate | cytosol | 1.1.1.100 | AMCSP16_RS05115 | -
3HAD6M8: 6-methyl-3-hydroxy-octanoyl-ACP hydro-lyase | 6-methyl-3-hydroxy-octanoyl-ACP -> 6-methyl-trans-oct-2-enoyl-ACP + Water | cytosol | 4.2.1.59 | - | -
EAR6M8x: 6-methyl-trans-oct-2-enoyl-ACPNAD+ oxidoreductase (A-specific) | 6-methyl-trans-oct-2-enoyl-ACP + proton + Nicotinamide adenine dinucleotide - reduced -> 6-methyl-octanoyl-ACP + Nicotinamide adenine dinucleotide | cytosol | 1.3.1.9 | - | -
3OAS6M8: 6-methyl-octanoyl-ACPmalonyl-[acyl-carrier-protein] C-acyltransferase (decarboxylating) | 6-methyl-octanoyl-ACP + proton + Malonyl-[acyl-carrier protein] -> 8-methyl-3-oxo-decanoyl-ACP + acyl carrier protein + Carbon dioxide | cytosol | 2.3.1.41 | AMCSP16_RS05095 and AMCSP16_RS05120 | -
3OAR8M10: 8-methyl-3-oxo-decanoyl-ACPNADP+ oxidoreductase | 8-methyl-3-oxo-decanoyl-ACP + proton + Nicotinamide adenine dinucleotide phosphate - reduced <-> 8-methyl-3-hydroxy-decanoyl-ACP + Nicotinamide adenine dinucleotide phosphate | cytosol | 1.1.1.100 | AMCSP16_RS05115 | -
3HAD8M10: 8-methyl-3-hydroxy-decanoyl-ACP hydro-lyase | 8-methyl-3-hydroxy-decanoyl-ACP -> 8-methyl-trans-dec-2-enoyl-ACP + Water | cytosol | 4.2.1.59 | - | -
EAR8M10x: 8-methyl-trans-dec-2-enoyl-ACPNAD+ oxidoreductase (A-specific) | 8-methyl-trans-dec-2-enoyl-ACP + proton + Nicotinamide adenine dinucleotide - reduced -> 8-methyl-decanoyl-ACP + Nicotinamide adenine dinucleotide | cytosol | 1.3.1.9 | - | -
3OAS8M10: 8-methyl-decanoyl-ACPmalonyl-[acyl-carrier-protein] C-acyltransferase (decarboxylating) | 8-methyl-decanoyl-ACP + proton + Malonyl-[acyl-carrier protein] -> 10-methyl-3-oxo-dodecanoyl-ACP + acyl carrier protein + Carbon dioxide | cytosol | 2.3.1.41 | AMCSP16_RS05095 and AMCSP16_RS05120 | -
3OAR10M12: 10-methyl-3-oxo-dodecanoyl-ACPNADP+ oxidoreductase | 10-methyl-3-oxo-dodecanoyl-ACP + proton + Nicotinamide adenine dinucleotide phosphate - reduced <-> 10-methyl-3-hydroxy-dodecanoyl-ACP + Nicotinamide adenine dinucleotide phosphate | cytosol | 1.1.1.100 | AMCSP16_RS05115 | -
3HAD10M12: 10-methyl-3-hydroxy-dodecanoyl-ACP hydro-lyase | 10-methyl-3-hydroxy-dodecanoyl-ACP -> 10-methyl-trans-dodec-2-enoyl-ACP + Water | cytosol | 4.2.1.59 | - | -
EAR10M12: 10mtddec2eACP[c][e]:nad[c]P+ oxidoreductase (A-specific) | 10-methyl-trans-dodec-2-enoyl-ACP + proton + Nicotinamide adenine dinucleotide phosphate - reduced -> 10-methyl-dodecanoyl-ACP + Nicotinamide adenine dinucleotide phosphate | cytosol | 1.3.1.10 | - | -
3OAS10M12: 10-methyl-dodecanoyl-ACPmalonyl-[acyl-carrier-protein] C-acyltransferase (decarboxylating) | 10-methyl-dodecanoyl-ACP + proton + Malonyl-[acyl-carrier protein] -> 12-methyl-3-oxo-tetra-decanoyl-ACP + acyl carrier protein + Carbon dioxide | cytosol | 2.3.1.41 | AMCSP16_RS05120 and AMCSP16_RS05095 | -
3OAR12M14: 12-methyl-3-oxo-tetra-decanoyl-ACPNADP+ oxidoreductase | 12-methyl-3-oxo-tetra-decanoyl-ACP + proton + Nicotinamide adenine dinucleotide phosphate - reduced <-> 12-methyl-3-hydroxy-tetra-decanoyl-ACP + Nicotinamide adenine dinucleotide phosphate | cytosol | 1.1.1.100 | AMCSP16_RS05115 | -
3HAD12M14: 12-methyl-3-hydroxy-tetra-decanoyl-ACP hydro-lyase | 12-methyl-3-hydroxy-tetra-decanoyl-ACP -> 12-methyl-trans-tetra-dec-2-enoyl-ACP + Water | cytosol | 4.2.1.59 | - | -
EAR12M14x: 12-methyl-trans-tetra-dec-2-enoyl-ACPNAD+ oxidoreductase (A-specific) | 12-methyl-trans-tetra-dec-2-enoyl-ACP + proton + Nicotinamide adenine dinucleotide - reduced -> 12-methyl-tetra-decanoyl-ACP + Nicotinamide adenine dinucleotide | cytosol | 1.3.1.9 | - | -
3OAS12M14: 12-methyl-tetra-decanoyl-ACPmalonyl-[acyl-carrier-protein] C-acyltransferase (decarboxylating) | 12-methyl-tetra-decanoyl-ACP + proton + Malonyl-[acyl-carrier protein] -> 14-methyl-3-oxo-hexa-decanoyl-ACP + acyl carrier protein + Carbon dioxide | cytosol | 2.3.1.41 | AMCSP16_RS05095 and AMCSP16_RS05120 | -
3OAR14M16: 14-methyl-3-oxo-hexa-decanoyl-ACPNADP+ oxidoreductase | 14-methyl-3-oxo-hexa-decanoyl-ACP + proton + Nicotinamide adenine dinucleotide phosphate - reduced <-> 14-methyl-3-hydroxy-hexa-decanoyl-ACP + Nicotinamide adenine dinucleotide phosphate | cytosol | 1.1.1.100 | AMCSP16_RS05115 | -
3HAD14M16: 14-methyl-3-hydroxy-hexa-decanoyl-ACP hydro-lyase | 14-methyl-3-hydroxy-hexa-decanoyl-ACP -> 14-methyl-trans-hexa-dec-2-enoyl-ACP + Water | cytosol | 4.2.1.59 | - | -
EAR14M16: 14mtpalm2eACP[c][e]:nad[c]P+ oxidoreductase (A-specific) | 14-methyl-trans-hexa-dec-2-enoyl-ACP + proton + Nicotinamide adenine dinucleotide phosphate - reduced -> 14-methyl-hexa-decanoyl-ACP + Nicotinamide adenine dinucleotide phosphate | cytosol | 1.3.1.10 | - | -
3OAS4M5: 4-methyl-pentanoyl-ACPmalonyl-[acyl-carrier-protein] C-acyltransferase (decarboxylating) | 4-methyl-pentanoyl-ACP + proton + Malonyl-[acyl-carrier protein] -> 6-methyl-3-oxo-heptanoyl-ACP + acyl carrier protein + Carbon dioxide | cytosol | 2.3.1.41 | AMCSP16_RS05120 and AMCSP16_RS05095 | -
3OAR6M7: 6-methyl-3-oxo-heptanoyl-ACPNADP+ oxidoreductase | 6-methyl-3-oxo-heptanoyl-ACP + proton + Nicotinamide adenine dinucleotide phosphate - reduced <-> 6-methyl-3-hydroxy-heptanoyl-ACP + Nicotinamide adenine dinucleotide phosphate | cytosol | 1.1.1.100 | AMCSP16_RS05115 | -
3OAS6M7: 6-methyl-heptanoyl-ACPmalonyl-[acyl-carrier-protein] C-acyltransferase (decarboxylating) | 6-methyl-heptanoyl-ACP + proton + Malonyl-[acyl-carrier protein] -> 8-methyl-3-oxo-nonanoyl-ACP + acyl carrier protein + Carbon dioxide | cytosol | 2.3.1.41 | AMCSP16_RS05095 and AMCSP16_RS05120 | -
3OAR8M9: 8-methyl-3-oxo-nonanoyl-ACPNADP+ oxidoreductase | 8-methyl-3-oxo-nonanoyl-ACP + proton + Nicotinamide adenine dinucleotide phosphate - reduced <-> 8-methyl-3-hydroxy-nonanoyl-ACP + Nicotinamide adenine dinucleotide phosphate | cytosol | 1.1.1.100 | AMCSP16_RS05115 | -
3OAS8M9: 8-methyl-nonanoyl-ACPmalonyl-[acyl-carrier-protein] C-acyltransferase (decarboxylating) | 8-methyl-nonanoyl-ACP + proton + Malonyl-[acyl-carrier protein] -> 10-methyl-3-oxo-undecanoyl-ACP + acyl carrier protein + Carbon dioxide | cytosol | 2.3.1.41 | AMCSP16_RS05095 and AMCSP16_RS05120 | -
3OAR10M11: 10-methyl-3-oxo-undecanoyl-ACPNADP+ oxidoreductase | 10-methyl-3-oxo-undecanoyl-ACP + proton + Nicotinamide adenine dinucleotide phosphate - reduced <-> 10-methyl-3-hydroxy-undecanoyl-ACP + Nicotinamide adenine dinucleotide phosphate | cytosol | 1.1.1.100 | AMCSP16_RS05115 | -
KAS14: beta-ketoacyl-ACP synthase | Acetyl-ACP + proton + Malonyl-[acyl-carrier protein] -> acyl carrier protein + Acetoacetyl-ACP + Carbon dioxide | cytosol | 2.3.1.41 | AMCSP16_RS05120 and AMCSP16_RS05095 | -
3OAR40: 3-oxoacyl-[acyl-carrier-protein] reductase (n-C4:0) | Acetoacetyl-ACP + proton + Nicotinamide adenine dinucleotide phosphate - reduced <-> (3R)-3-Hydroxyacyl-[acyl-carrier protein] + Nicotinamide adenine dinucleotide phosphate | cytosol | 1.1.1.100 | AMCSP16_RS05115 | -
3HAD40: 3-hydroxyacyl-[acyl-carrier-protein] dehydratase (n-C4:0) | (3R)-3-Hydroxyacyl-[acyl-carrier protein] -> But-2-enoyl-[acyl-carrier protein] + Water | cytosol | 4.2.1.59 | - | -
EAR40x: enoyl-[acyl-carrier-protein] reductase (NADH) (n-C4:0) | But-2-enoyl-[acyl-carrier protein] + proton + Nicotinamide adenine dinucleotide - reduced -> Butyryl-ACP (n-C4:0ACP) + Nicotinamide adenine dinucleotide | cytosol | 1.3.1.9 | - | -
3OAS60: 3-oxoacyl-[acyl-carrier-protein] synthase (n-C6:0) | Butyryl-ACP (n-C4:0ACP) + proton + Malonyl-[acyl-carrier protein] -> 3-Oxohexanoyl-[acyl-carrier protein] + acyl carrier protein + Carbon dioxide | cytosol | 2.3.1.41 | AMCSP16_RS05120 and AMCSP16_RS05095 | -
3OAR60: 3-oxoacyl-[acyl-carrier-protein] reductase (n-C6:0) | 3-Oxohexanoyl-[acyl-carrier protein] + proton + Nicotinamide adenine dinucleotide phosphate - reduced <-> (R)-3-Hydroxyhexanoyl-[acyl-carrier protein] + Nicotinamide adenine dinucleotide phosphate | cytosol | 1.1.1.100 | AMCSP16_RS05115 | -
3HAD60: 3-hydroxyacyl-[acyl-carrier-protein] dehydratase (n-C6:0) | (R)-3-Hydroxyhexanoyl-[acyl-carrier protein] -> Water + trans-Hex-2-enoyl-[acyl-carrier protein] | cytosol | 4.2.1.59 | - | -
EAR60x: enoyl-[acyl-carrier-protein] reductase (NADH) (n-C6:0) | proton + Nicotinamide adenine dinucleotide - reduced + trans-Hex-2-enoyl-[acyl-carrier protein] -> Hexanoyl-ACP (n-C6:0ACP) + Nicotinamide adenine dinucleotide | cytosol | 1.3.1.9 | - | -
3OAS80: 3-oxoacyl-[acyl-carrier-protein] synthase (n-C8:0) | proton + Hexanoyl-ACP (n-C6:0ACP) + Malonyl-[acyl-carrier protein] -> 3-Oxooctanoyl-[acyl-carrier protein] + acyl carrier protein + Carbon dioxide | cytosol | 2.3.1.41 | AMCSP16_RS05095 and AMCSP16_RS05120 | -
3OAR80: 3-oxoacyl-[acyl-carrier-protein] reductase (n-C8:0) | 3-Oxooctanoyl-[acyl-carrier protein] + proton + Nicotinamide adenine dinucleotide phosphate - reduced <-> (R)-3-Hydroxyoctanoyl-[acyl-carrier protein] + Nicotinamide adenine dinucleotide phosphate | cytosol | 1.1.1.100 | AMCSP16_RS05115 | -
3HAD80: 3-hydroxyacyl-[acyl-carrier-protein] dehydratase (n-C8:0) | (R)-3-Hydroxyoctanoyl-[acyl-carrier protein] -> Water + trans-Oct-2-enoyl-[acyl-carrier protein] | cytosol | 4.2.1.59 | - | -
EAR80x: enoyl-[acyl-carrier-protein] reductase (NADH) (n-C8:0) | proton + Nicotinamide adenine dinucleotide - reduced + trans-Oct-2-enoyl-[acyl-carrier protein] -> Nicotinamide adenine dinucleotide + Octanoyl-ACP (n-C8:0ACP) | cytosol | 1.3.1.9 | - | -
3OAS100: 3-oxoacyl-[acyl-carrier-protein] synthase (n-C10:0) | proton + Malonyl-[acyl-carrier protein] + Octanoyl-ACP (n-C8:0ACP) -> 3-Oxodecanoyl-[acyl-carrier protein] + acyl carrier protein + Carbon dioxide | cytosol | 2.3.1.41 | AMCSP16_RS05095 and AMCSP16_RS05120 | -
3OAR100: 3-oxoacyl-[acyl-carrier-protein] reductase (n-C10:0) | 3-Oxodecanoyl-[acyl-carrier protein] + proton + Nicotinamide adenine dinucleotide phosphate - reduced <-> (R)-3-Hydroxydecanoyl-[acyl-carrier protein] + Nicotinamide adenine dinucleotide phosphate | cytosol | 1.1.1.100 | AMCSP16_RS05115 | -
3HAD100: 3-hydroxyacyl-[acyl-carrier-protein] dehydratase (n-C10:0) | (R)-3-Hydroxydecanoyl-[acyl-carrier protein] -> Water + trans-Dec-2-enoyl-[acyl-carrier protein] | cytosol | 4.2.1.59 | - | -
EAR100x: enoyl-[acyl-carrier-protein] reductase (NADH) (n-C10:0) | proton + Nicotinamide adenine dinucleotide - reduced + trans-Dec-2-enoyl-[acyl-carrier protein] -> Decanoyl-ACP (n-C10:0ACP) + Nicotinamide adenine dinucleotide | cytosol | 1.3.1.9 | - | -
3OAS120: 3-oxoacyl-[acyl-carrier-protein] synthase (n-C12:0) | Decanoyl-ACP (n-C10:0ACP) + proton + Malonyl-[acyl-carrier protein] -> 3-Oxododecanoyl-[acyl-carrier protein] + acyl carrier protein + Carbon dioxide | cytosol | 2.3.1.41 | AMCSP16_RS05120 and AMCSP16_RS05095 | -
3OAR120: 3-oxoacyl-[acyl-carrier-protein] reductase (n-C12:0) | 3-Oxododecanoyl-[acyl-carrier protein] + proton + Nicotinamide adenine dinucleotide phosphate - reduced <-> (R)-3-Hydroxydodecanoyl-[acyl-carrier protein] + Nicotinamide adenine dinucleotide phosphate | cytosol | 1.1.1.100 | AMCSP16_RS05115 | -
3HAD120: 3-hydroxyacyl-[acyl-carrier-protein] dehydratase (n-C12:0) | (R)-3-Hydroxydodecanoyl-[acyl-carrier protein] -> Water + trans-Dodec-2-enoyl-[acyl-carrier protein] | cytosol | 4.2.1.59 | - | -
EAR120x: enoyl-[acyl-carrier-protein] reductase (NADH) (n-C12:0) | proton + Nicotinamide adenine dinucleotide - reduced + trans-Dodec-2-enoyl-[acyl-carrier protein] -> Dodecanoyl-ACP (n-C12:0ACP) + Nicotinamide adenine dinucleotide | cytosol | 1.3.1.9 | - | -
3OAS140: 3-oxoacyl-[acyl-carrier-protein] synthase (n-C14:0) | Dodecanoyl-ACP (n-C12:0ACP) + proton + Malonyl-[acyl-carrier protein] -> 3-Oxotetradecanoyl-[acyl-carrier protein] + acyl carrier protein + Carbon dioxide | cytosol | 2.3.1.41 | AMCSP16_RS05120 and AMCSP16_RS05095 | -
3OAR140: 3-oxoacyl-[acyl-carrier-protein] reductase (n-C14:0) | 3-Oxotetradecanoyl-[acyl-carrier protein] + proton + Nicotinamide adenine dinucleotide phosphate - reduced <-> (R)-3-Hydroxytetradecanoyl-[acyl-carrier protein] + Nicotinamide adenine dinucleotide phosphate | cytosol | 1.1.1.100 | AMCSP16_RS05115 | -
3HAD140: 3-hydroxyacyl-[acyl-carrier-protein] dehydratase (n-C14:0) | (R)-3-Hydroxytetradecanoyl-[acyl-carrier protein] -> Water + trans-Tetradec-2-enoyl-[acyl-carrier protein] | cytosol | 4.2.1.59 | - | -
EAR140x: enoyl-[acyl-carrier-protein] reductase (NADH) (n-C14:0) | proton + Nicotinamide adenine dinucleotide - reduced + trans-Tetradec-2-enoyl-[acyl-carrier protein] -> Myristoyl-ACP (n-C14:0ACP) + Nicotinamide adenine dinucleotide | cytosol | 1.3.1.9 | - | -
3OAS160: 3-oxoacyl-[acyl-carrier-protein] synthase (n-C16:0) | proton + Malonyl-[acyl-carrier protein] + Myristoyl-ACP (n-C14:0ACP) -> 3-Oxohexadecanoyl-[acyl-carrier protein] + acyl carrier protein + Carbon dioxide | cytosol | 2.3.1.41 | AMCSP16_RS05120 and AMCSP16_RS05095 | -
3OAR160: 3-oxoacyl-[acyl-carrier-protein] reductase (n-C16:0) | 3-Oxohexadecanoyl-[acyl-carrier protein] + proton + Nicotinamide adenine dinucleotide phosphate - reduced <-> R-3-hydroxypalmitoyl-[acyl-carrier protein] + Nicotinamide adenine dinucleotide phosphate | cytosol | 1.1.1.100 | AMCSP16_RS05115 | -
3HAD160: 3-hydroxyacyl-[acyl-carrier-protein] dehydratase (n-C16:0) | R-3-hydroxypalmitoyl-[acyl-carrier protein] -> Water + trans-Hexadec-2-enoyl-[acyl-carrier protein] | cytosol | 4.2.1.59 | - | -
EAR160x: enoyl-[acyl-carrier-protein] reductase (NADH) (n-C16:0) | proton + Nicotinamide adenine dinucleotide - reduced + trans-Hexadec-2-enoyl-[acyl-carrier protein] -> Nicotinamide adenine dinucleotide + Palmitoyl-ACP (n-C16:0ACP) | cytosol | 1.3.1.9 | - | -
3OAS180: 3-oxoacyl-[acyl-carrier-protein] synthase (n-C18:0) | proton + Malonyl-[acyl-carrier protein] + Palmitoyl-ACP (n-C16:0ACP) -> 3-Oxooctadecanoyl-[acyl-carrier protein] + acyl carrier protein + Carbon dioxide | cytosol | 2.3.1.41 | AMCSP16_RS05095 and AMCSP16_RS05120 | -
3OAR180: 3-oxoacyl-[acyl-carrier-protein] reductase (n-C18:0) | 3-Oxooctadecanoyl-[acyl-carrier protein] + proton + Nicotinamide adenine dinucleotide phosphate - reduced <-> (R)-3-Hydroxyoctadecanoyl-[acyl-carrier protein] + Nicotinamide adenine dinucleotide phosphate | cytosol | 1.1.1.100 | AMCSP16_RS05115 | -
3HAD180: 3-hydroxyacyl-[acyl-carrier-protein] dehydratase (n-C18:0) | (R)-3-Hydroxyoctadecanoyl-[acyl-carrier protein] -> Water + trans-octadec-2-enoyl-[acyl-carrier protein] | cytosol | 4.2.1.59 | - | -
EAR180x: enoyl-[acyl-carrier-protein] reductase (NADH) (n-C18:0) | proton + Nicotinamide adenine dinucleotide - reduced + trans-octadec-2-enoyl-[acyl-carrier protein] -> Nicotinamide adenine dinucleotide + Octadecanoyl-ACP (n-C18:0ACP) | cytosol | 1.3.1.9 | - | -

Genes: AMCSP16_RS05115, AMCSP16_RS05095, AMCSP16_RS05120